One subsystem of AGORA2 Pseudomonas putida LS46, a genome-scale metabolic model of Pseudomonas putida LS46, version 2.01: 13 reactions and 4 genes.
Reactions are grouped by the subsystem they have in other AGORA2 strains.

1. Dihydrouracil Dehydrogenase (NADP) (5,6-dihydro-fluorouracil)
   5,6-Dihydro-5-fluorouracil + NADP+ <=> 5-Fluorouracil + H+ + NADPH  (cytoplasm)
   Genes: 1193146.3.146_36.peg

2. Balsalazide Microbiota azo-reduction (NAD)
   Balsalazide + 2 H+ + 2 NADH <=> 5-Aminosalicylic Acid (Mesalamine) + 4-Aminobenzoyl-Beta-Alanine + 2 NAD+  (cytoplasm)
   Genes: 1193146.3.2599_5.peg

3. Olsalazine Microbiota azo-reduction (NAD)
   2 H+ + 2 NADH + Olsalazine <=> 2 5-Aminosalicylic Acid (Mesalamine) + 2 NAD+  (cytoplasm)
   Genes: 1193146.3.2599_5.peg

4. Sulfasalazine Microbiota azo-reduction (NAD)
   3 H+ + 2 NADH + Sulfasalazine <=> 5-Aminosalicylic Acid (Mesalamine) + 2 NAD+ + Sulfapyridine  (cytoplasm)
   Genes: 1193146.3.2599_5.peg

5. Chloramphenicol Microbiota nitroreduction
   Chloramphenicol + H+ + NADPH <=> H2O + NADP+ + Nitrosochloramphenicol  (cytoplasm)
   Genes: 1193146.3.1652.peg

6. Cytochrome Cbb3 oxidase (Ubiquinol), periplasmatic
   4 H+ [cytoplasm] + 0.5 O2 [cytoplasm] + Ubiquinol-8 [cytoplasm] => H2O [cytoplasm] + 4 H+ [periplasm] + Ubiquinone-8 [cytoplasm]

7. Clonazepam Microbiota nitroreduction
   Clonazepam + 3 H+ + 3 NADPH <=> 7-Aminoclonazepam + 2 H2O + 3 NADP+  (cytoplasm)
   Genes: 1193146.3.1652.peg

8. Cytosine Deaminase (5-Fluorocytosine)
   5-Fluorocytosine + H2O + H+ => 5-Fluorouracil + Ammonium  (cytoplasm)
   Genes: 1193146.3.1031.peg

9. H+/K+ Gastric/Non-Gastric P-ATPase And ABC ATPase, periplasmatic, EC 3.6.3.10, 3.6.3.12
   ATP [cytoplasm] + H2O [cytoplasm] + potassium [periplasm] => ADP [cytoplasm] + H+ [periplasm] + potassium [cytoplasm] + phosphate [cytoplasm]

10. Neoprontosil Microbiota azo-reduction (NAD)
   5 H+ + 5 NADH + Neoprontosil + 2 Ammonium <=> 4 H2O + 5 NAD+ + 3 Sulfanilamide  (cytoplasm)
   Genes: 1193146.3.2599_5.peg

11. Prontosil Microbiota azo-reduction (NAD)
   2 H+ + 2 NADH + Prontosil <=> 2 NAD+ + Sulfanilamide + 1,2,4-Triaminobenzene  (cytoplasm)
   Genes: 1193146.3.2599_5.peg

12. Nitrazepam Microbiota nitroreduction
   3 H+ + 3 NADPH + Nitrazepam, Benzalin, Neozepam <=> 7-Amino Nitrozepam + 2 H2O + 3 NADP+  (cytoplasm)
   Genes: 1193146.3.1652.peg

13. NAD(P) transhydrogenase, periplasmatic, EC 1.6.1.1
   2 H+ [periplasm] + NADH [cytoplasm] + NADP+ [cytoplasm] => 2 H+ [cytoplasm] + NAD+ [cytoplasm] + NADPH [cytoplasm]

Subsystem: Drug metabolism